Pentose and glucuronate interconversions in Staphylococcus condimenti
Subsystem of 70255.15 (emmamglass/ProbioticsAndWomensHealth), a genome-scale metabolic model of Staphylococcus condimenti. It holds 7 reactions and 10 genes.
The model file names no subsystems; reactions are grouped by the subsystem or pathway that their identifiers have in BiGG, VMH, KEGG or MetaCyc, so a group may be only a fragment of its pathway.
Gene identifiers with a prefix, such as scv:A4G25_09705, appear to be sequence matches in KEGG and can belong to other species.

1. 2,5-dioxopentanoate:NADP+ 5-oxidoreductase, EC 1.2.1.26, 1.2.1.3
   2,5-Dioxopentanoate + H2O + NADP <-> NADPH + 2-Oxoglutarate + 2 H+  (cytosol)
   Genes: scv:A4G25_09705 or scv:A4G25_12615 or scv:A4G25_12040 or scv:A4G25_09700

2. D-Ribitol-5-phosphate:NADP+ 2-oxidoreductase, EC 1.1.1.137, 1.1.1.405
   Ribitol 5-phosphate + NADP <-> NADPH + H+ + D-Ribulose5-phosphate  (cytosol)
   Genes: scv:A4G25_09300

3. ATP:D-ribulose 5-phosphotransferase, EC 2.7.1.16
   alpha-D-Ribulose + ATP <-> ADP + H+ + D-Ribulose5-phosphate  (cytosol)
   Genes: lpl:lp_3556

4. GALU, EC 2.7.7.9
   UTP + Glucose-1-phosphate <-> PPi + UDP-glucose  (cytosol)
   Genes: scv:A4G25_09655 or scv:A4G25_10005

5. ATP:L-ribulose 5-phosphotransferase, EC 2.7.1.16
   L-Ribulose + ATP <-> L-ribulose-5-phosphate + ADP + H+  (cytosol)
   Genes: lpl:lp_3556

6. CTP:D-ribitol-5-phosphate cytidylyltransferase, EC 2.7.7.40
   CTP + Ribitol 5-phosphate <-> CDP-ribitol + PPi  (cytosol)
   Genes: scv:A4G25_09295

7. Xylulokinase, EC 2.7.1.17
   D-Lyxulose + ATP <-> ADP + H+ + D-Xylulose5-phosphate  (cytosol)
   Genes: scv:A4G25_09955